Methane metabolism in an organism or community that the file does not name
Subsystem of bin12.fa_assembly.RAST.mdl (vicru93/Community-scale-metabolic-modelling-in-AD), a genome-scale metabolic model of an organism or community that the file does not name. It holds 29 reactions and 86 genes.
The model file names no subsystems; reactions are grouped by the subsystem or pathway that their identifiers have in BiGG, VMH, KEGG or MetaCyc, so a group may be only a fragment of its pathway.

reaction | equation | compartment | EC | gene rule | PMID
rxn00549_c0: D-Fructose-1,6-bisphosphate 1-phosphohydrolase | H2O + D-fructose-1,6-bisphosphate -> Phosphate + D-fructose-6-phosphate | cytosol | 3.1.3.11 | bin12.fa_assembly.RAST.CDS.50 | -
rxn03644_c0: D-arabino-hex-3-ulose-6-phosphate isomerase | D-arabino-6-Phospho-hex-3-ulose <-> D-fructose-6-phosphate | cytosol | 5.3.1.27 | bin12.fa_assembly.RAST.CDS.2583_mRNA and bin12.fa_assembly.RAST.CDS.2513_mRNA and bin12.fa_assembly.RAST.CDS.2583 and bin12.fa_assembly.RAST.CDS.2513 | -
rxn02431_c0: Formylmethanofuran:5,6,7,8-tetrahydromethanopterin 5-formyltransferase | Methanofuran + 5-Formyl-H4MPT -> H+ + Formylmethanofuran + H4MPT | cytosol | 2.3.1.101 | bin12.fa_assembly.RAST.CDS.814 and bin12.fa_assembly.RAST.CDS.1693 and bin12.fa_assembly.RAST.CDS.814_mRNA | -
rxn07847_c0: rxn07847 | Formaldehyde + H4MPT <-> H2O + 5,10-Methylenetetrahydromethanopterin | cytosol | 4.2.1.147, 4.3.-.- | bin12.fa_assembly.RAST.CDS.2030 | -
rxn03085_c0: 5,10-Methylenetetrahydromethanopterin:coenzyme-F420 oxidoreductase | Reduced coenzyme F420 + 5,10-Methylenetetrahydromethanopterin <-> Coenzyme F420 + 5-Methyl-H4MPT | cytosol | 1.5.98.2, 1.5.99.11 | bin12.fa_assembly.RAST.CDS.278_mRNA and bin12.fa_assembly.RAST.CDS.278 | -
rxn06299_c0: Hydrogen:Coenzyme F420 oxidoreductase | Coenzyme F420 + H2 <-> Reduced coenzyme F420 | cytosol | 1.12.98.1 | bin12.fa_assembly.RAST.CDS.1676 and bin12.fa_assembly.RAST.CDS.1674_mRNA and bin12.fa_assembly.RAST.CDS.1677_mRNA and bin12.fa_assembly.RAST.CDS.1674 and bin12.fa_assembly.RAST.CDS.1676_mRNA and bin12.fa_assembly.RAST.CDS.1677 | -
rxn03079_c0: 5,10-Methylenetetrahydromethanopterin:coenzyme-F420 oxidoreductase | H+ + Coenzyme F420 + 5,10-Methylenetetrahydromethanopterin <-> Reduced coenzyme F420 + 5,10-Methenyltetrahydromethanopterin | cytosol | 1.5.99.9, 1.12.98.2, 1.5.98.1 | bin12.fa_assembly.RAST.CDS.2474_mRNA and bin12.fa_assembly.RAST.CDS.2474 | -
rxn16238_c0: L-glutamate:coenzyme gamma-F420-2 (ADP-forming) | ATP + L-Glutamate + Coenzyme F420 -> ADP + Phosphate + H+ + 5-O-({[(2S)-1-{[(1S)-1-carboxylato-4-{[(1S)-1-carboxylato-4-{[(1S)-1,3-dicarboxylatopropyl]amino}-4-oxobutyl]amino}-4-oxobutyl]amino}-1-oxopropan-2-yl]oxy}phosphinato)-1-deoxy-1-(8-hydroxy-2,4-dioxo-2H-pyrimido[4,5-b]quinolin-3-id-10(4H)-yl)-D-ribitol | cytosol | 6.3.2.32 | - | -
rxn03020_c0: 5-Methyl-5,6,7,8-tetrahydromethanopterin:2-mercaptoethanesulfonate 2-methyltransferas | CoM [cytosol] + 5-Methyl-H4MPT [cytosol] + 2 Na+ [cytosol] <-> H4MPT [cytosol] + Methyl CoM [cytosol] + 2 Na+ [extracellular space] | several | 2.1.1.86 | bin12.fa_assembly.RAST.CDS.1345 and bin12.fa_assembly.RAST.CDS.1343_mRNA and bin12.fa_assembly.RAST.CDS.1344 and bin12.fa_assembly.RAST.CDS.113 and bin12.fa_assembly.RAST.CDS.1342_mRNA and bin12.fa_assembly.RAST.CDS.1342 and bin12.fa_assembly.RAST.CDS.1345_mRNA and bin12.fa_assembly.RAST.CDS.1349_mRNA and bin12.fa_assembly.RAST.CDS.1346_mRNA and bin12.fa_assembly.RAST.CDS.1343 and bin12.fa_assembly.RAST.CDS.1346 and bin12.fa_assembly.RAST.CDS.590 and bin12.fa_assembly.RAST.CDS.590_mRNA and bin12.fa_assembly.RAST.CDS.1344_mRNA and bin12.fa_assembly.RAST.CDS.113_mRNA and bin12.fa_assembly.RAST.CDS.1349 | -
rxn15964_c0: 5,10-methylenetetrahydromethanopterin:glycine hydroxymethyltransferase | L-Serine + H4MPT <-> H2O + Glycine + 5,10-Methylenetetrahydromethanopterin | cytosol | 2.1.2.1, 2.1.2.- | bin12.fa_assembly.RAST.CDS.359 and bin12.fa_assembly.RAST.CDS.359_mRNA | -
rxn03127_c0: 2-(Methylthio)ethanesulfonate:N-(7-thioheptanoyl)-3-O-phosphothreonine S-(2-sulfoethyl)thiotransferase | Methyl CoM + HTP <-> H+ + Methane + CoM-S-S-CoB | cytosol | 2.8.4.1 | bin12.fa_assembly.RAST.CDS.807 and bin12.fa_assembly.RAST.CDS.1337 and bin12.fa_assembly.RAST.CDS.1337_mRNA and bin12.fa_assembly.RAST.CDS.804_mRNA and bin12.fa_assembly.RAST.CDS.1340_mRNA and bin12.fa_assembly.RAST.CDS.1341_mRNA and bin12.fa_assembly.RAST.CDS.806 and bin12.fa_assembly.RAST.CDS.807_mRNA and bin12.fa_assembly.RAST.CDS.1340 and bin12.fa_assembly.RAST.CDS.804 and bin12.fa_assembly.RAST.CDS.806_mRNA and bin12.fa_assembly.RAST.CDS.1341 | -
rxn03126_c0: Coenzyme B:coenzyme M:methanophenazine oxidoreductase | H+ + CoM-S-S-CoB + Dihydromethanophenazine <-> CoM + HTP + Methanophenazine | cytosol | 1.8.98.1 | (bin12.fa_assembly.RAST.CDS.1323_mRNA and bin12.fa_assembly.RAST.CDS.2134_mRNA and bin12.fa_assembly.RAST.CDS.1323 and bin12.fa_assembly.RAST.CDS.2134) or (bin12.fa_assembly.RAST.CDS.2193_mRNA and bin12.fa_assembly.RAST.CDS.914_mRNA and bin12.fa_assembly.RAST.CDS.914 and bin12.fa_assembly.RAST.CDS.1322_mRNA and bin12.fa_assembly.RAST.CDS.2193 and bin12.fa_assembly.RAST.CDS.1322) or (bin12.fa_assembly.RAST.CDS.2135 and bin12.fa_assembly.RAST.CDS.361 and bin12.fa_assembly.RAST.CDS.361_mRNA and bin12.fa_assembly.RAST.CDS.2135_mRNA) | -
rxn15962_c0: carbon monoxide dehydrogenase/acetyl-CoA synthase (CODH/ACS) | CoA + CO + 5-Methyl-H4MPT -> Acetyl-CoA + H+ + H4MPT | cytosol | 1.2.99.2, 2.3.1.169, 1.2.7.4, 2.3.1.-, 2.1.1.- | bin12.fa_assembly.RAST.CDS.2037 and bin12.fa_assembly.RAST.CDS.2037_mRNA | -
rxn11858_c0: rxn11858 | H2O + Acetyl-CoA + 2-Oxoadipate -> CoA + H+ + (R)-(homo)2citrate | cytosol | 4.1.3.- | bin12.fa_assembly.RAST.CDS.1417 and bin12.fa_assembly.RAST.CDS.1417_mRNA | -
rxn10595_c0: (R)-(homo)2citrate dehydratase | (R)-(homo)2citrate <-> H2O + cis-(homo)2aconitate | cytosol | 4.2.1.114 | bin12.fa_assembly.RAST.CDS.1410_mRNA and bin12.fa_assembly.RAST.CDS.1410 | -
rxn10468_c0: cis-(homo)2aconitate hydrolase | H2O + cis-(homo)2aconitate <-> (-)threo-iso(homo)2citrate | cytosol | 4.2.1.114 | bin12.fa_assembly.RAST.CDS.1410_mRNA and bin12.fa_assembly.RAST.CDS.1410 | -
rxn11859_c0: rxn11859 | H2O + Acetyl-CoA + 2-Oxopimelate -> CoA + H+ + (R)-(homo)3citrate | cytosol | 4.1.3.- | bin12.fa_assembly.RAST.CDS.1417 and bin12.fa_assembly.RAST.CDS.1417_mRNA | -
rxn10596_c0: (R)-(homo)3citrate dehydratase | (R)-(homo)3citrate <-> H2O + cis-(homo)3aconitate | cytosol | 4.2.1.114 | bin12.fa_assembly.RAST.CDS.1410_mRNA and bin12.fa_assembly.RAST.CDS.1410 | -
rxn07307_c0: (2R)-O-phospho-3-sulfolactate sulfo-lyase | Phosphoenolpyruvate + Sulfite -> (2R)-Phosphosulfolactate | cytosol | 4.4.1.19 | bin12.fa_assembly.RAST.CDS.511_mRNA and bin12.fa_assembly.RAST.CDS.511 | -
rxn04036_c0: (R)-2-phospho-3-sulfolactate phosphohydrolase | H2O + (2R)-Phosphosulfolactate -> Phosphate + (2R)-3-Sulfolactate | cytosol | 3.1.3.71 | bin12.fa_assembly.RAST.CDS.1630_mRNA and bin12.fa_assembly.RAST.CDS.1630 | -
rxn04026_c0: sulfopyruvate carboxy-lyase | H+ + 3-Sulfopyruvate -> CO2 + Sulfoacetaldehyde | cytosol | 4.1.1.79 | bin12.fa_assembly.RAST.CDS.1220 and bin12.fa_assembly.RAST.CDS.1857 and bin12.fa_assembly.RAST.CDS.1857_mRNA and bin12.fa_assembly.RAST.CDS.1856 and bin12.fa_assembly.RAST.CDS.1856_mRNA and bin12.fa_assembly.RAST.CDS.1220_mRNA | -
rxn16234_c0: GTP:2-phospho-L-lactate guanylyltransferase | GTP + (2S)-2-(phosphonatooxy)propanoate <-> PPi + lactyl-(2)-diphospho-(5')-guanosine | cytosol | 2.7.7.68 | bin12.fa_assembly.RAST.CDS.1983_mRNA and bin12.fa_assembly.RAST.CDS.1983 and bin12.fa_assembly.RAST.CDS.2119_mRNA and bin12.fa_assembly.RAST.CDS.2119 | -
rxn16235_c0: (2S)-lactyl-2-diphospho-5'-guanosine:7,8-didemethyl-8-hydroxy-5-deazariboflavin lactylphosphotransferase | 7,8-didemethyl-8-hydroxy-5-deazariboflavin + lactyl-(2)-diphospho-(5')-guanosine -> H+ + GMP + 10-[(2S,3S,4R)-5-{[(1S)-1-carboxylatoethyl phosphonato]oxy}-2,3,4-trihydroxypentyl]-8-hydroxy- 2,4-dioxo-2H,3H,4H,10H-pyrimido[4,5-b]quinolin-3-ide | cytosol | 2.7.8.28 | bin12.fa_assembly.RAST.CDS.1843 and bin12.fa_assembly.RAST.CDS.1843_mRNA | -
rxn16236_c0: L-glutamate:coenzyme F420-0 ligase (GDP-forming) | L-Glutamate + GTP + 10-[(2S,3S,4R)-5-{[(1S)-1-carboxylatoethyl phosphonato]oxy}-2,3,4-trihydroxypentyl]-8-hydroxy- 2,4-dioxo-2H,3H,4H,10H-pyrimido[4,5-b]quinolin-3-ide -> Phosphate + GDP + H+ + Coenzyme F420-1 | cytosol | 6.3.2.31 | bin12.fa_assembly.RAST.CDS.1841 | -
rxn16237_c0: L-glutamate:coenzyme F420-1 ligase (GDP-forming) | L-Glutamate + GTP + Coenzyme F420-1 -> Phosphate + GDP + H+ + Coenzyme F420 | cytosol | 6.3.2.34 | bin12.fa_assembly.RAST.CDS.1841 | -
rxn04791_c0: S-(hydroxymethyl)glutathione synthase | GSH + Formaldehyde <-> S-(Hydroxymethyl)glutathione | cytosol | 4.4.1.22 | - | -
rxn00786_c0: D-fructose-1,6-bisphosphate D-glyceraldehyde-3-phosphate-lyase (glycerone-phosphate-forming) | D-fructose-1,6-bisphosphate <-> Glycerone-phosphate + Glyceraldehyde3-phosphate | cytosol | 4.1.2.13 | - | -
rxn10425_c0: 7-mercaptoheptanoylthreonine synthase | ATP + L-Threonine + 7-mercaptoheptanoic acid -> ADP + Phosphate + H+ + 7-mercaptoheptanoylthreonine | cytosol | - | - | -
rxn10475_c0: coenzyme b synthatse | 7-mercaptoheptanoylthreonine + ATP -> ADP + HTP | cytosol | 2.7.1.- | - | -

Genes: bin12.fa_assembly.RAST.CDS.1630_mRNA, bin12.fa_assembly.RAST.CDS.1630, bin12.fa_assembly.RAST.CDS.50, bin12.fa_assembly.RAST.CDS.278_mRNA, bin12.fa_assembly.RAST.CDS.278, bin12.fa_assembly.RAST.CDS.1323_mRNA, bin12.fa_assembly.RAST.CDS.2134_mRNA, bin12.fa_assembly.RAST.CDS.1323, bin12.fa_assembly.RAST.CDS.2134, bin12.fa_assembly.RAST.CDS.2193_mRNA, bin12.fa_assembly.RAST.CDS.914_mRNA, bin12.fa_assembly.RAST.CDS.914, bin12.fa_assembly.RAST.CDS.1322_mRNA, bin12.fa_assembly.RAST.CDS.2193, bin12.fa_assembly.RAST.CDS.1322, bin12.fa_assembly.RAST.CDS.2135, bin12.fa_assembly.RAST.CDS.361, bin12.fa_assembly.RAST.CDS.361_mRNA, bin12.fa_assembly.RAST.CDS.2135_mRNA, bin12.fa_assembly.RAST.CDS.814, bin12.fa_assembly.RAST.CDS.1693, bin12.fa_assembly.RAST.CDS.814_mRNA, bin12.fa_assembly.RAST.CDS.2030, bin12.fa_assembly.RAST.CDS.1410_mRNA, bin12.fa_assembly.RAST.CDS.1410, bin12.fa_assembly.RAST.CDS.511_mRNA, bin12.fa_assembly.RAST.CDS.511, bin12.fa_assembly.RAST.CDS.1220, bin12.fa_assembly.RAST.CDS.1857, bin12.fa_assembly.RAST.CDS.1857_mRNA, bin12.fa_assembly.RAST.CDS.1856, bin12.fa_assembly.RAST.CDS.1856_mRNA, bin12.fa_assembly.RAST.CDS.1220_mRNA, bin12.fa_assembly.RAST.CDS.807, bin12.fa_assembly.RAST.CDS.1337, bin12.fa_assembly.RAST.CDS.1337_mRNA, bin12.fa_assembly.RAST.CDS.804_mRNA, bin12.fa_assembly.RAST.CDS.1340_mRNA, bin12.fa_assembly.RAST.CDS.1341_mRNA, bin12.fa_assembly.RAST.CDS.806, bin12.fa_assembly.RAST.CDS.807_mRNA, bin12.fa_assembly.RAST.CDS.1340, bin12.fa_assembly.RAST.CDS.804, bin12.fa_assembly.RAST.CDS.806_mRNA, bin12.fa_assembly.RAST.CDS.1341, bin12.fa_assembly.RAST.CDS.1676, bin12.fa_assembly.RAST.CDS.1674_mRNA, bin12.fa_assembly.RAST.CDS.1677_mRNA, bin12.fa_assembly.RAST.CDS.1674, bin12.fa_assembly.RAST.CDS.1676_mRNA, bin12.fa_assembly.RAST.CDS.1677, bin12.fa_assembly.RAST.CDS.1345, bin12.fa_assembly.RAST.CDS.1343_mRNA, bin12.fa_assembly.RAST.CDS.1344, bin12.fa_assembly.RAST.CDS.113, bin12.fa_assembly.RAST.CDS.1342_mRNA, bin12.fa_assembly.RAST.CDS.1342, bin12.fa_assembly.RAST.CDS.1345_mRNA, bin12.fa_assembly.RAST.CDS.1349_mRNA, bin12.fa_assembly.RAST.CDS.1346_mRNA, bin12.fa_assembly.RAST.CDS.1343, bin12.fa_assembly.RAST.CDS.1346, bin12.fa_assembly.RAST.CDS.590, bin12.fa_assembly.RAST.CDS.590_mRNA, bin12.fa_assembly.RAST.CDS.1344_mRNA, bin12.fa_assembly.RAST.CDS.113_mRNA, bin12.fa_assembly.RAST.CDS.1349, bin12.fa_assembly.RAST.CDS.1417, bin12.fa_assembly.RAST.CDS.1417_mRNA, bin12.fa_assembly.RAST.CDS.2583_mRNA, bin12.fa_assembly.RAST.CDS.2513_mRNA, bin12.fa_assembly.RAST.CDS.2583, bin12.fa_assembly.RAST.CDS.2513, bin12.fa_assembly.RAST.CDS.2474_mRNA, bin12.fa_assembly.RAST.CDS.2474, bin12.fa_assembly.RAST.CDS.2037, bin12.fa_assembly.RAST.CDS.2037_mRNA, bin12.fa_assembly.RAST.CDS.1841, bin12.fa_assembly.RAST.CDS.1843, bin12.fa_assembly.RAST.CDS.1843_mRNA, bin12.fa_assembly.RAST.CDS.1983_mRNA, bin12.fa_assembly.RAST.CDS.1983, bin12.fa_assembly.RAST.CDS.2119_mRNA, bin12.fa_assembly.RAST.CDS.2119, bin12.fa_assembly.RAST.CDS.359, bin12.fa_assembly.RAST.CDS.359_mRNA